Folate Metabolism in Sinorhizobium meliloti 1021
Subsystem of Smeli (uditakankananonononono/mega27-02-virtual-cell), a genome-scale metabolic model of Sinorhizobium meliloti 1021. It holds 16 reactions and 29 genes.
The model file names no subsystems; reactions are grouped by the subsystem or pathway that their identifiers have in BiGG, VMH, KEGG or MetaCyc, so a group may be only a fragment of its pathway.

reaction | equation | compartment | EC | gene rule | PMID
AKP1: Alkaline phosphatase  Dihydroneopterin | 2-Amino-4-hydroxy-6-(erythro-1,2,3-trihydroxypropyl)dihydropteridine triphosphate + 3 H2O -> Dihydroneopterin + 2 H+ + 3 Phosphate | cytosol | 3.1.3.1 | SMc03243 | -
FOLR2: Folate reductase | Folate + Nicotinamide adenine dinucleotide phosphate - reduced + H+ -> 7,8-Dihydrofolate + Nicotinamide adenine dinucleotide phosphate | cytosol | 1.5.1.3 | SMc01442 | -
GCALDD: Glycolaldehyde dehydrogenase | Glycolaldehyde + H2O + Nicotinamide adenine dinucleotide -> Glycolate + 2 H+ + Nicotinamide adenine dinucleotide - reduced | cytosol | 1.2.1.21 | SM_b21301 or SM_b21539 or SMa1415 or SMa1731 or SMa2213 or SMc00094 or SMc01971 or SMc02689 | -
HPPK: 2-amino-4-hydroxy-6-hydroxymethyldihydropteridine diphosphokinase | 2 Amino 4 hydroxy 6 hydroxymethyl 7 8 dihydropteridine + ATP -> 2 Amino 4 hydroxy 6 hydroxymethyl 7 8 dihydropteridine diphosphate + AMP + H+ | cytosol | - | SMc00465 | -
FOLD3: Dihydropteroate synthase | 2 Amino 4 hydroxy 6 hydroxymethyl 7 8 dihydropteridine diphosphate + 4-Aminobenzoate -> Dihydropteroate + Diphosphate | cytosol | 2.5.1.15 | - | -
FOMETRi: Aminomethyltransferase | 5-Formyltetrahydrofolate + H+ -> H2O + 5,10-Methenyltetrahydrofolate | cytosol | 2.1.2.10 | SMc02047 or SMc03974 | -
MTHFC: Methenyltetrahydrofolate cyclohydrolase | H2O + 5,10-Methenyltetrahydrofolate <-> 10-Formyltetrahydrofolate + H+ | cytosol | 1.5.1.15, 3.5.4.9 | SMc02604 or SMc02728 or SMc03059 | -
FTHFD: Formyltetrahydrofolate deformylase | 10-Formyltetrahydrofolate + H2O -> Formate + H+ + 5,6,7,8-Tetrahydrofolate | cytosol | 3.5.1.10 | SMa2141 or SMc03205 or SMc04154 | -
FTHFLi: Formate-tetrahydrofolate ligase | ATP + Formate + 5,6,7,8-Tetrahydrofolate -> 10-Formyltetrahydrofolate + ADP + Phosphate | cytosol | 6.3.4.3 | SMc02728 | -
GLYCL: Glycine Cleavage System | Glycine + Nicotinamide adenine dinucleotide + 5,6,7,8-Tetrahydrofolate -> CO2 + 5,10-Methylenetetrahydrofolate + Nicotinamide adenine dinucleotide - reduced + Ammonium | cytosol | 1.4.4.2, 1.8.1.4, 2.1.2.10 | SMc02049 or SMc04148 or (SMc02048 and SMc02049) or (SMc02047 and SMc02048 and SMc02049) | -
MTHFD: Methylenetetrahydrofolate dehydrogenase (NADP) | 5,10-Methylenetetrahydrofolate + Nicotinamide adenine dinucleotide phosphate <-> 5,10-Methenyltetrahydrofolate + Nicotinamide adenine dinucleotide phosphate - reduced | cytosol | 1.5.1.5 | SMc02604 or SMc03059 | -
THFAT: Tetrahydrofolate aminomethyltransferase | H2O + 5,10-Methenyltetrahydrofolate -> 5-Formyltetrahydrofolate + H+ | cytosol | 2.1.2.10 | SMa2135 or SMc01770 | -
FTHFCL: 5 formethyltetrahydrofolate cyclo ligase | 5-Formyltetrahydrofolate + ATP -> ADP + 5,10-Methenyltetrahydrofolate + Phosphate | cytosol | 6.3.3.2 | SMc02594 or SMc03974 | -
MTHFD2i: Methylenetetrahydrofolate dehydrogenase  NAD | 5,10-Methylenetetrahydrofolate + Nicotinamide adenine dinucleotide -> 5,10-Methenyltetrahydrofolate + Nicotinamide adenine dinucleotide - reduced | cytosol | 1.5.1.15 | SM_b20076 | -
MTHFR2: 5,10-methylenetetrahydrofolate reductase (NADH) | 2 H+ + 5,10-Methylenetetrahydrofolate + Nicotinamide adenine dinucleotide - reduced -> 5-Methyltetrahydrofolate + Nicotinamide adenine dinucleotide | cytosol | 1.5.1.20 | SMc01843 or SMc04339 or SMc04340 | -
MTHFR3: 5 10 methylenetetrahydrofolatereductase  NADPH | 2 H+ + 5,10-Methylenetetrahydrofolate + Nicotinamide adenine dinucleotide phosphate - reduced -> 5-Methyltetrahydrofolate + Nicotinamide adenine dinucleotide phosphate | cytosol | 1.5.1.20 | SMc04339 or SMc04340 | -